One subsystem of AOryzifermentans (Anna-cell/mimeco), a genome-scale metabolic model of an organism or community that the file does not name: 24 reactions and 11 genes.

- NAD + L-Malate <-> H+ + NADH + Oxaloacetate in the cytosol. (S)-malate:NAD+ oxidoreductase (EC 1.1.1.37), no gene assigned.
- H2O + Acetyl-CoA + Oxaloacetate -> H+ + CoA + Citrate in the cytosol. acetyl-CoA:oxaloacetate C-acetyltransferase (thioester-hydrolysing) (EC 2.3.3.3, 2.3.3.16, 2.3.3.1, 4.1.3.7), encoded by WP_035351757.1 or WP_089178555.1.
- Citrate <-> Isocitrate in the cytosol. citrate hydroxymutase (EC 4.2.1.3, 4.2.1.4), no gene assigned.
- NADP + Isocitrate -> CO2 + 2-Oxoglutarate + NADPH in the cytosol. Isocitrate:NADP+ oxidoreductase (decarboxylating) (EC 1.1.1.42), encoded by WP_063353682.1.
- NADP + Isocitrate <-> H+ + NADPH + Oxalosuccinate in the cytosol. Isocitrate:NADP+ oxidoreductase (decarboxylating) (EC 1.1.1.42), encoded by WP_063353682.1.
- H+ + Oxalosuccinate -> CO2 + 2-Oxoglutarate in the cytosol. oxalosuccinate carboxy-lyase (2-oxoglutarate-forming) (EC 1.1.1.42), encoded by WP_063353682.1.
- NADP + D-threo-Isocitric acid <-> H+ + NADPH + Oxalosuccinate in the cytosol. Isocitrate:NADP+ oxidoreductase (EC 1.1.1.42), encoded by WP_063353682.1.
- NADP + D-erythro-Isocitric acid <-> H+ + NADPH + Oxalosuccinate in the cytosol. Isocitrate:NADP+ oxidoreductase (EC 1.1.1.42), encoded by WP_063353682.1.
- Isocitrate <-> H2O + cis-Aconitate in the cytosol. isocitrate hydro-lyase (cis-aconitate-forming) (EC 4.2.1.3, 4.2.1.4), no gene assigned.
- Citrate <-> H2O + cis-Aconitate in the cytosol. citrate hydro-lyase (cis-aconitate-forming) (EC 4.2.1.3, 4.2.1.4), no gene assigned.
- D-threo-Isocitric acid <-> H2O + cis-Aconitate in the cytosol. isocitrate hydro-lyase (cis-aconitate-forming) (EC 4.2.1.3, 4.2.1.4), no gene assigned.
- D-erythro-Isocitric acid <-> H2O + cis-Aconitate in the cytosol. isocitrate hydro-lyase (cis-aconitate-forming) (EC 4.2.1.3, 4.2.1.4), no gene assigned.
- Citrate <-> D-threo-Isocitric acid in the cytosol. citrate hydroxymutase (EC 4.2.1.3, 4.2.1.4), no gene assigned.
- NADP + D-threo-Isocitric acid -> CO2 + 2-Oxoglutarate + NADPH in the cytosol. Isocitrate:NADP+ oxidoreductase (decarboxylating) (EC 1.1.1.42), encoded by WP_063353682.1.
- Citrate <-> D-erythro-Isocitric acid in the cytosol. citrate hydroxymutase (EC 4.2.1.3, 4.2.1.4), no gene assigned.
- NADP + D-erythro-Isocitric acid -> CO2 + 2-Oxoglutarate + NADPH in the cytosol. Isocitrate:NADP+ oxidoreductase (decarboxylating) (EC 1.1.1.42), encoded by WP_063353682.1.
- H2O + NADP + 4-Oxobutanoate -> 2 H+ + NADPH + Succinate in the cytosol. Succinate-semialdehyde:NADP+ oxidoreductase (EC 1.2.1.79), encoded by WP_006116615.1 or WP_063353568.1 or WP_089179393.1 or WP_089179402.1 or WP_089179531.1.
- Succinate + Ubiquinone-8 -> Fumarate + Ubiquinol-8 in the cytosol. fumarate reductase complex (i.e. FRD, involved in anaerobic respiration, repressed in aerobic respiration) (EC 1.3.5.1), encoded by WP_006116624.1 or WP_063353254.1.
- L-Malate <-> H2O + Fumarate in the cytosol. (S)-malate hydro-lyase (fumarate-forming) (EC 4.2.1.2), encoded by WP_035350750.1.
- Fumarate + Menaquinol 8 -> Succinate + Menaquinone 8 in the cytosol. fumarate reductase (EC 1.3.5.1), encoded by WP_063353254.1.
- Succinate + Ubiquinone-6 -> Fumarate + Ubiquinol-6 in the cytosol. Succinic dehydrogenase (EC 1.3.5.1), encoded by WP_006116624.1 or WP_063353254.1.
- Fumarate + 2-Demethylmenaquinol 8 -> Succinate + 2-Demethylmenaquinone 8 in the cytosol. fumarate reductase (EC 1.3.5.1), encoded by WP_063353254.1.
- Fumarate [cytosol] + mql7 [extracellular space] <-> Succinate [cytosol] + Menaquinone 7 [extracellular space]. succinate dehydrogenase (menaquinol 7:0 proton) (EC 1.3.5.1), encoded by WP_063353254.1.
- Fumarate [cytosol] + methymenaquinol 7 [extracellular space] -> Succinate [cytosol] + methylmenaquinone 7 [extracellular space]. succinate dehydrogenase (methylmenaquinol 7: 0proton) (EC 1.3.5.1), encoded by WP_063353254.1.

Genes: WP_063353682.1, WP_035351757.1, WP_089178555.1, WP_006116615.1, WP_063353568.1, WP_089179393.1, WP_089179402.1, WP_089179531.1, WP_035350750.1, WP_063353254.1, WP_006116624.1

Subsystem: TCA cycle IV (2-oxoglutarate decarboxylase)